model (SysBioChalmers/EnzymeConstrained_humanModels): Bile acid biosynthesis
Organism: Homo sapiens
130 reactions and 63 genes.

reaction | equation | compartment | EC | gene rule | PMID
HMR_1581 | cholesterol + H+ + NADPH + O2 => 7alpha-hydroxycholesterol + H2O + NADP+ | endoplasmic reticulum | 1.14.13.17 | CYP7A1 | 1591235, 2106520, 7288293
HMR_1584 | 7alpha-hydroxycholesterol + NAD+ => 7alpha-hydroxycholest-4-en-3-one + H+ + NADH | endoplasmic reticulum | 1.1.1.181 | HSD3B7 | -
HMR_1589 | 7alpha-hydroxycholest-4-en-3-one + H+ + NADPH + O2 => 7alpha,12alpha-dihydroxycholest-4-en-3-one + H2O + NADP+ | endoplasmic reticulum | 1.14.13.95 | CYP8B1 | 1591235, 6806291
r0672: Cholest-5-Ene-3Beta, 7Alpha-Diol:NAD+ 3-Oxidoreductase Bile Acid Biosynthesis | 25-hydroxycholesterol + NADP+ <=> 7alpha-hydroxycholest-4-en-3-one + H+ + NADPH | endoplasmic reticulum | 1.1.1.181 | HSD3B7 | 12679481
HMR_1585 | 7alpha-hydroxycholesterol + NADP+ => 7alpha-hydroxycholest-4-en-3-one + H+ + NADPH | endoplasmic reticulum | 1.1.1.181 | HSD3B7 | 12679481
HMR_1595 | 7alpha,12alpha-dihydroxycholest-4-en-3-one + H+ + NADPH => 7alpha,12alpha-dihydroxy-5beta-cholestan-3-one + NADP+ | cytosol | 1.3.1.3, 1.3.99.6 | AKR1D1 | 7508385
HMR_1599 | 7alpha,12alpha-dihydroxy-5beta-cholestan-3-one + H+ + NADPH => 5beta-cholestan-3alpha,7alpha,12alpha-triol + NADP+ | cytosol | 1.1.1.50, 1.1.1.213 | AKR1C2 or AKR1C1 or AKR1C3 | 1591235, 3459552
HMR_1604 | 5beta-cholestan-3alpha,7alpha,12alpha-triol + H+ + NADPH + O2 => 5beta-cholestane-3alpha,7alpha,12alpha,26-tetrol + H2O + NADP+ | cytosol | 1.14.13.15 | CYP27A1 | 1591235, 271969, 4026854, 7077149
HMR_1608 | 5beta-cholestane-3alpha,7alpha,12alpha,26-tetrol + NAD+ => 3alpha,7alpha,12alpha-trihydroxy-5beta-cholestan-26-al + H+ + NADH | cytosol | 1.14.13.15 | CYP27A1 | 1591235, 6338006
HMR_1611 | 3alpha,7alpha,12alpha-trihydroxy-5beta-cholestan-26-al + H2O + NAD+ => 3alpha,7alpha,12alpha-trihydroxy-5beta-cholestanate + 2 H+ + NADH | cytosol | 1.14.13.15 | CYP27A1 | 1591235, 5723340, 5914340
HMR_1627: Cholate Coenzyme A Ligase | 3alpha,7alpha,12alpha-trihydroxy-5beta-cholestanate + ATP + CoA => 25(R)THCA-CoA + AMP + PPi | cytosol | 6.2.1.7 | SLC27A2 | 10479480, 10749848, 11980911
RE3346C: Aldehyde Dehydrogenase (NAD+) | 3alpha,7alpha,12alpha-trihydroxy-5beta-cholestanate + 2 H+ + NADH <=> H2O + NAD+ + 3alpha,7alpha,12alpha-trihydroxy-5beta-cholestan-27-al | cytosol | 1.2.1.3 | ALDH3A1 or ALDH9A1 | 1591235
HMR_1803 | 3alpha,7alpha,12alpha-trihydroxy-5beta-cholestan-26-al + H+ + NADH <=> 5beta-cholestane-3alpha,7alpha,12alpha,27-tetraol + NAD+ | cytosol | 1.14.13.15 | CYP27A1 | 9660774
HMR_1804 | 5beta-cholestane-3alpha,7alpha,12alpha,27-tetraol + H+ + NADPH + O2 => 5beta-cholestane-3alpha,7alpha,12alpha,27,27-pentaol + H2O + NADP+ | cytosol | 1.14.13.- | CYP27A1 | 9210654, 9660774
HMR_1605 | 5beta-cholestan-3alpha,7alpha,12alpha-triol + H+ + NADPH + O2 => 5beta-cholestane-3alpha,7alpha,12alpha,26-tetrol + H2O + NADP+ | mitochondria | 1.14.13.15 | CYP27A1 | 1708392, 2019602, 9660774
HMR_1609 | 5beta-cholestane-3alpha,7alpha,12alpha,26-tetrol + NAD+ => 3alpha,7alpha,12alpha-trihydroxy-5beta-cholestan-26-al + H+ + NADH | mitochondria | 1.14.13.15 | CYP27A1 | -
HMR_1613 | 3alpha,7alpha,12alpha-trihydroxy-5beta-cholestan-26-al + NADH + O2 => 3alpha,7alpha,12alpha-trihydroxy-5beta-cholestanate + H2O + NAD+ | mitochondria | 1.14.13.15 | CYP27A1 | -
RE2626M | 3alpha,7alpha,12alpha-trihydroxy-5beta-cholestan-27-al + H2O + NADP+ <=> 3alpha,7alpha,12alpha-trihydroxy-5beta-cholestanate + 2 H+ + NADPH | mitochondria | - | CYP27A1 | 9210654, 9660774
RE3346M: Aldehyde Dehydrogenase (NAD+) | 3alpha,7alpha,12alpha-trihydroxy-5beta-cholestanate + 2 H+ + NADH => 3alpha,7alpha,12alpha-trihydroxy-5beta-cholestan-27-al + H2O + NAD+ | mitochondria | 1.2.1.3 | ALDH2 or ALDH1B1 or ALDH7A1 | 1591235
HMR_1806 | 3alpha,7alpha,12alpha-trihydroxy-5beta-cholestan-27-al + H+ + NADH <=> 5beta-cholestane-3alpha,7alpha,12alpha,27-tetraol + NAD+ | mitochondria | 1.14.13.15 | CYP27A1 | 9660774
HMR_1802 | 5beta-cholestan-3alpha,7alpha,12alpha-triol + H+ + NADPH + O2 <=> 5beta-cholestane-3alpha,7alpha,12alpha,27-tetraol + H2O + NADP+ | mitochondria | 1.14.13.- | CYP27A1 | 9660774, 9210654
HMR_1805 | 5beta-cholestane-3alpha,7alpha,12alpha,27-tetraol + H+ + NADPH + O2 => 5beta-cholestane-3alpha,7alpha,12alpha,27,27-pentaol + H2O + NADP+ | mitochondria | 1.14.13.- | CYP27A1 | 9210654, 9660774
HMR_1807: Cholestanetriol 26-Monooxygenase | 3alpha,7alpha,12alpha-trihydroxy-5beta-cholestan-27-al + H2O <=> 5beta-cholestane-3alpha,7alpha,12alpha,27,27-pentaol | mitochondria | 1.14.13.15 | CYP27A1 | 9210654, 9660774
RE2625M | 5beta-cholestane-3alpha,7alpha,12alpha,26-tetrol + NAD+ <=> 3alpha,7alpha,12alpha-trihydroxy-5beta-cholestan-27-al + H+ + NADH | mitochondria | 1.14.13.67 | CYP27A1 | 9660774
HMR_1614 | 3alpha,7alpha,12alpha-trihydroxy-5beta-cholestan-26-al + NADPH + O2 => 3alpha,7alpha,12alpha-trihydroxy-5beta-cholestanate + H2O + NADP+ | mitochondria | 1.14.13.15 | CYP27A1 | 1708392, 9660774
HMR_1610 | 5beta-cholestane-3alpha,7alpha,12alpha,26-tetrol + NADP+ => 3alpha,7alpha,12alpha-trihydroxy-5beta-cholestan-26-al + H+ + NADPH | mitochondria | 1.14.13.15 | CYP27A1 | 1708392, 9660774
RE3251M: RE3251 | 5beta-cholestane-3alpha,7alpha,12alpha,26-tetrol + H+ + NADPH + O2 => 5beta-cholestane-3alpha,7alpha,12alpha,27,27-pentaol + H2O + NADP+ | mitochondria | - | CYP27A1 | 9210654, 9660774
HMR_1624 | 3alpha,7alpha,12alpha-trihydroxy-5beta-cholestanate + ATP + CoA => 25(R)THCA-CoA + AMP + PPi | endoplasmic reticulum | 6.2.1.7 | SLC27A2 | 10198260, 3183523, 8301225
HMR_1625 | 3alpha,7alpha,12alpha-trihydroxy-5beta-cholestanate + ATP + CoA => 25(R)THCA-CoA + AMP + PPi | peroxisome | 6.2.1.7 | SLC27A2 | -
HMR_1632 | 25(R)THCA-CoA => 25(S)THCA-CoA | peroxisome | 5.1.99.4 | AMACR | 11864182, 11060344, 10709654
HMR_1638 | 25(S)THCA-CoA + FADH2 + O2 => 3alpha,7alpha,12alpha-trihydroxy-5beta-cholest-24-enoyl-CoA + FAD + 2 H2O | peroxisome | 1.3.3.6, 1.17.99.- | ACOX3 or ACOX1 | -
HMR_1642 | 3alpha,7alpha,12alpha-trihydroxy-5beta-cholest-24-enoyl-CoA + H2O => (24R,25R)3alpha,7alpha,12alpha,24-tetrahydroxy-5beta-cholestanoyl-CoA | peroxisome | 4.2.1.107 | ACAA1 and EHHADH and HSD17B4 | 8902629
HMR_1646 | (24R,25R)3alpha,7alpha,12alpha,24-tetrahydroxy-5beta-cholestanoyl-CoA + NAD+ => 3alpha,7alpha,12alpha-trihydroxy-5beta-24-oxocholestanoyl-CoA + H+ + NADH | peroxisome | 1.1.1.35, 1.1.1.211 | ACAA1 and EHHADH and HSD17B4 | 11330072
HMR_1652 | 3alpha,7alpha,12alpha-trihydroxy-5beta-24-oxocholestanoyl-CoA + CoA => choloyl-CoA + propanoyl-CoA | peroxisome | 2.3.1.176, 2.3.1.16 | ACAA1 or SCP2 | 1121274, 11356164, 6378901
HMR_1663 | choloyl-CoA + H2O => cholate + CoA + H+ | peroxisome | 3.1.2.27 | ACOT8 | 11454857, 10944470, 10817395, 11673457
HSD17B4x: Hydroxysteroid (17-Beta) Dehydrogenase 4 | 3alpha,7alpha,12alpha-trihydroxy-5beta-cholest-24-enoyl-CoA + H+ + NADPH + O2 => 3alpha,7alpha,12alpha-trihydroxy-5beta-24-oxocholestanoyl-CoA + H2O + NADP+ | peroxisome | 3.10.1.1 | HSD17B4 | -
HMR_1639 | 25(S)THCA-CoA + O2 => 3alpha,7alpha,12alpha-trihydroxy-5beta-cholest-24-enoyl-CoA + H2O2 | peroxisome | 1.3.3.6, 1.17.99.- | ACOX3 or ACOX1 | 11356170, 8943006
HMR_1635: Alpha-Methylacyl Coenzyme A Racemase | 25(R)THCA-CoA => 25(S)THCA-CoA | mitochondria | 5.1.99.4 | AMACR | 11864182, 11060344, 10709654
HMR_1637: Acyl Coenzyme A Oxidase | 25(S)THCA-CoA + O2 => 3alpha,7alpha,12alpha-trihydroxy-5beta-cholest-24-enoyl-CoA + H2O2 | mitochondria | 1.3.3.6, 1.17.99.- | ACOX3 or ACOX1 | 10709654
HMR_1653: Propanoyl Coenzyme A C-Acyltransferase | 3alpha,7alpha,12alpha-trihydroxy-5beta-24-oxocholestanoyl-CoA + CoA => choloyl-CoA + propanoyl-CoA | mitochondria | 2.3.1.176, 2.3.1.16 | ACAA1 or SCP2 | 1121274, 11356164, 6378901
HMR_1662 | choloyl-CoA + H2O => cholate + CoA + H+ | mitochondria | 3.1.2.27 | ACOT8 | 11454857, 10944470, 10817395, 11673457
HMR_3799 | H2O + propanoyl-CoA => CoA + H+ + propanoate | mitochondria | 3.1.2.2 | ACOT7 or ACOT2 or ACOT4 or ACOT1 | 11013297
HMR_1659 | ATP [cytosol] + choloyl-CoA [cytosol] + H2O [cytosol] => ADP [cytosol] + choloyl-CoA [peroxisome] + Pi [cytosol] | several | - | IDH3G or PDZD4 or ABCD1 or SLC6A8 or SSR4 or BCAP31 or PLXNB3 or L1CAM | 18619829
HMR_1660 | choloyl-CoA + H2O => cholate + CoA + H+ | cytosol | 3.1.2.27 | ACOT8 | 10884298
CA24GSc: UDP-Glucuronosyltransferase (UGT) cytosolic (cholic acid) | cholate + UDP-glucuronate => UDP + Cholic acid-24glucuronide, CA-24G | cytosol | 2.4.1.17 | UGT2A1 | 10529008, 8244999, 21995321, 23756265
HMR_1673 | 7alpha-hydroxycholest-4-en-3-one + H+ + NADPH => 7alpha-hydroxy-5beta-cholestan-3-one + NADP+ | cytosol | 1.3.1.3, 1.3.99.6 | AKR1D1 | 7508385
HMR_1676 | 7alpha-hydroxy-5beta-cholestan-3-one + H+ + NADPH => 5beta-cholestane-3alpha,7alpha-diol + NADP+ | cytosol | 1.1.1.213, 1.1.1.50 | AKR1C2 or AKR1C1 or AKR1C3 | 1554355, 1591235, 3459552
HMR_1681: Cholestanetriol 26-Monooxygenase | 5beta-cholestane-3alpha,7alpha-diol + H+ + NADPH + O2 => 5beta-cholestane-3alpha,7alpha,26-triol + H2O + NADP+ | cytosol | 1.14.13.15 | CYP27A1 | 1708392, 2019602, 9660774
HMR_1684 | 3alpha,7alpha-dihydroxy-5beta-cholestan-26-al + H+ + NADH <=> 5beta-cholestane-3alpha,7alpha,26-triol + NAD+ | cytosol | 1.1.1.1 | ADH5 | 5487878, 6338006, 6379302
HMR_1682 | 5beta-cholestane-3alpha,7alpha-diol + H+ + NADPH + O2 => 5beta-cholestane-3alpha,7alpha,26-triol + H2O + NADP+ | mitochondria | 1.14.13.15 | CYP27A1 | 1708392, 2019602, 9660774
HMR_1685: Cholestanetriol 26-Monooxygenase | 5beta-cholestane-3alpha,7alpha,26-triol + NADP+ => 3alpha,7alpha-dihydroxy-5beta-cholestan-26-al + H+ + NADPH | mitochondria | 1.14.13.15 | CYP27A1 | 1708392, 9660774
HMR_1693 | 3alpha,7alpha-dihydroxy-5beta-cholestan-26-al + NADPH + O2 => 3alpha,7alpha-dihydroxy-5beta-cholestanate + H2O + NADP+ | mitochondria | 1.14.13.15 | CYP27A1 | 1708392, 9660774
RE1807M: RE1807 | 3alpha,7alpha-dihydroxy-5beta-cholestan-26-al + H2O + NADP+ <=> 3alpha,7alpha-dihydroxy-5beta-cholestanate + 2 H+ + NADPH | mitochondria | 1.14.13.67 | CYP27A1 | 9660774
RE1804M | 5beta-cholestane-3alpha,7alpha,26-triol + NAD+ <=> 3alpha,7alpha-dihydroxy-5beta-cholestan-26-al + H+ + NADH | mitochondria | 1.5.3.11 | CYP27A1 | 9660774
P45027A15m: 5-Beta-Cytochrome P450, Family 27, Subfamily A, Polypeptide 1 | 5beta-cholestane-3alpha,7alpha,26-triol + H+ + NADPH + O2 => 3alpha,7alpha-dihydroxy-5beta-cholestan-26-al + 2 H2O + NADP+ | mitochondria | 1.14.13.15 | CYP27A1 | -
HMR_1687 | 5beta-cholestane-3alpha,7alpha-diol + H+ + NADPH + O2 => 5beta-cholestane-3alpha,7alpha,27-triol + H2O + NADP+ | mitochondria | 1.14.13.15 | CYP27A1 | 11454857
HMR_1689 | 5beta-cholestane-3alpha,7alpha,27-triol + NAD+ => 3alpha,7alpha-dihydroxy-5beta-cholestan-27-al + H+ + NADH | mitochondria | 1.14.13.15 | CYP27A1 | 9660774
HMR_1691 | 3alpha,7alpha-dihydroxy-5beta-cholestan-27-al + H2O + NADP+ => 3alpha,7alpha-dihydroxy-5beta-cholestanate + H+ + NADPH | mitochondria | 1.14.13.15 | CYP27A1 | 9660774
HMR_1692 | 3alpha,7alpha-dihydroxy-5beta-cholestan-26-al + H2O + NAD+ <=> 3alpha,7alpha-dihydroxy-5beta-cholestanate + 2 H+ + NADH | cytosol | 1.2.1.3 | ALDH3A2 or ALDH2 or ALDH1B1 or ALDH9A1 or ALDH7A1 | 11182138, 8155713, 9538213
HMR_1697 | 3alpha,7alpha-dihydroxy-5beta-cholestanate + ATP + CoA => 25(R)DHCA-CoA + AMP + PPi | cytosol | 6.2.1.28, 6.2.1.7 | SLC27A2 | 10479480, 10749848, 11980911
HMR_1699 | 3alpha,7alpha-dihydroxy-5beta-cholestanate + ATP + CoA => 25(R)DHCA-CoA + AMP + PPi | endoplasmic reticulum | 6.2.1.28, 6.2.1.7 | SLC27A2 | 10198260, 12543708, 3183523
HMR_1700 | 3alpha,7alpha-dihydroxy-5beta-cholestanate + ATP + CoA => 25(R)DHCA-CoA + AMP + PPi | peroxisome | 6.2.1.28, 6.2.1.7 | SLC27A2 | 10198260, 12543708, 3183523
HMR_1703 | 25(R)DHCA-CoA <=> 25(S)DHCA-CoA | peroxisome | 5.1.99.4 | AMACR | 7649182, 11060344, 10655068
HMR_1704 | 25(S)DHCA-CoA + O2 => 3alpha,7alpha-dihydroxy-5beta-cholest-24-enoyl-CoA + H2O2 | peroxisome | 1.17.99.3 | ACOX2 | 8943006, 8387517
HMR_1706: 3Alpha, 7Alpha, 12Alpha-Trihydroxy-5Beta-Cholest-24-Enoyl Coenzyme A Hydratase | 3alpha,7alpha-dihydroxy-5beta-cholest-24-enoyl-CoA + H2O => (24R,25R)3alpha,7alpha,24-trihydroxy-5beta-cholestanoyl-CoA | peroxisome | 4.2.1.107 | ACAA1 and EHHADH and HSD17B4 | 8902629
HMR_1708 | (24R,25R)3alpha,7alpha,24-trihydroxy-5beta-cholestanoyl-CoA + NAD+ => 3alpha,7alpha-dihydroxy-24-oxo-5beta-cholestanoyl coa + H+ + NADH | peroxisome | 4.2.1.107 | ACAA1 and EHHADH and HSD17B4 | 8902629
HMR_1710 | 3alpha,7alpha-dihydroxy-24-oxo-5beta-cholestanoyl coa + CoA => chenodeoxycholoyl-CoA + propanoyl-CoA | peroxisome | 2.3.1.176, 2.3.1.154 | ACAA1 or SCP2 | 1703300, 10706581
HSD17B42x: Hydroxysteroid (17-Beta) Dehydrogenase 4 | (24R,25R)3alpha,7alpha,24-trihydroxy-5beta-cholestanoyl-CoA + 2 H+ + 2 NADPH + O2 => 3alpha,7alpha-dihydroxy-5beta-cholest-24-enoyl-CoA + 3 H2O + 2 NADP+ | peroxisome | - | HSD17B4 | -
ACOX22x: Acyl-Coenzyme A Oxidase 2, Branched Chain | 3alpha,7alpha-dihydroxy-5beta-cholest-24-enoyl-CoA + FADH2 + 0.5 O2 => (24R,25R)3alpha,7alpha,24-trihydroxy-5beta-cholestanoyl-CoA + FAD | peroxisome | 1.3.3.6 | ACOX2 | 11181649
SCP2x: Peroxisomal Thiolase 2 | 7 3alpha,7alpha-dihydroxy-5beta-cholest-24-enoyl-CoA + 3 CO2 + 8 CoA + 2 H2O => 8 propanoyl-CoA + 7 Chenodeoxyglycocholoyl Coenzyme A | peroxisome | 2.7.7.4 | SCP2 | 1703300
AMACR2p: Alpha-Methylacyl Coenzyme A Racemase (Reductase) | 25(R)DHCA-CoA + 0.5 O2 => 3alpha,7alpha-dihydroxy-5beta-cholest-24-enoyl-CoA + H2O | peroxisome | 5.1.99.4 | AMACR | -
RE1836X: Propionyl Coenzyme A C2-Trimethyltridecanoyltransferase | 25(R)DHCA-CoA + CoA + O2 => chenodeoxycholoyl-CoA + H2O + propanoyl-CoA | peroxisome | 2.3.1.154 | SCP2 | 10706581
HMR_1718 | chenodeoxycholoyl-CoA + H2O => chenodiol + CoA + H+ | cytosol | 3.1.2.2 | ACOT7 or ACOT2 or ACOT4 or ACOT1 | 11673457, 11454857, 10944470, 10817395
HMR_1726 | AMP + chenodeoxycholoyl-CoA + PPi <=> ATP + chenodiol + CoA | cytosol | 6.2.1.7 | SLC27A2 | 10749848, 10884298, 15026425, 438652, 6173037
HMR_1727 | AMP + chenodeoxycholoyl-CoA + PPi <=> ATP + chenodiol + CoA | endoplasmic reticulum | 6.2.1.7 | SLC27A2 | 10749848, 10884298, 15026425, 438652, 6173037
HMR_1730 | H2O + sulfochenodeoxycholate => chenodiol + H+ + sulfate | cytosol | 3.1.6.2 | STS | 1606923, 10049998
HMR_1737: 24-Hydroxycholesterol 7Alpha-Hydroxylase | 24-hydroxycholesterol + H+ + NADPH + O2 => cholest-5-ene-3beta,7alpha,24(S)-triol + H2O + NADP+ | cytosol | 1.14.13.99 | CYP39A1 | 10748047
HMR_1738: Cholest-5-Ene-3Beta, 7Alpha-Diol 3Beta-Dehydrogenase | cholest-5-ene-3beta,7alpha,24(S)-triol + NAD+ => 4-cholesten-7alpha,24(S)-diol-3-one + H+ + NADH | cytosol | 1.1.1.181 | HSD3B7 | 12679481, 11067870
HMR_1739: 7Alpha-Hydroxycholest-4-En-3-One 12Alpha-Hydroxylase | 4-cholesten-7alpha,24(S)-diol-3-one + H+ + NADPH + O2 => 4-cholesten-7alpha,12alpha,24(S)-triol-3-one + H2O + NADP+ | cytosol | 1.14.13.95 | CYP8B1 | 10051404
HMR_1740: Delta4-3-Oxosteroid 5Beta-Reductase | 4-cholesten-7alpha,12alpha,24(S)-triol-3-one + H+ + NADPH => 5beta-cholestan-7alpha,12alpha,24(S)-triol-3-one + NADP+ | cytosol | 1.3.1.3 | AKR1D1 | 7508385
HMR_1742: 3Alpha-Hydroxysteroid 3-Dehydrogenase (Si-Specific) | 5beta-cholestan-7alpha,12alpha,24(S)-triol-3-one + H+ + NADPH => 5beta-cholestan-3alpha,7alpha,12alpha,24(S)-tetrol + NADP+ | cytosol | 1.1.1.50 | AKR1C4 | 11158055
HMR_1741: Delta4-3-Oxosteroid 5Beta-Reductase | 4-cholesten-7alpha,24(S)-diol-3-one + H+ + NADPH => 5beta-cholestan-7alpha,24(S)-diol-3-one + NADP+ | cytosol | 1.3.1.3 | AKR1D1 | 7508385
HMR_1743: 3Alpha-Hydroxysteroid 3-Dehydrogenase (Si-Specific) | 5beta-cholestan-7alpha,24(S)-diol-3-one + H+ + NADPH => 5beta-cholestan-3alpha,7alpha,24(S)-triol + NADP+ | cytosol | 1.1.1.50 | AKR1C4 | 11158055
HMR_1746: Cholestanetriol 26-Monooxygenase | 5beta-cholestan-3alpha,7alpha,12alpha,24(S)-tetrol + H+ + NADPH + O2 => 5beta-cholestan-3alpha,7alpha,12alpha,24(S),27-pentol + H2O + NADP+ | mitochondria | 1.14.13.15 | CYP27A1 | 1708392, 2019602, 9660774
HMR_1748: Cholestanetriol 26-Monooxygenase | 5beta-cholestan-3alpha,7alpha,12alpha,24(S),27-pentol + NADPH + O2 => 3alpha,7alpha,12alpha,24(S)-tetrahydroxy-5beta-cholestan-27-al + H+ + H2O + NADP+ | mitochondria | 1.14.13.15 | CYP27A1 | 1708392, 9660774
HMR_1750: Cholestanetriol 26-Monooxygenase | 3alpha,7alpha,12alpha,24(S)-tetrahydroxy-5beta-cholestan-27-al + 3 H+ + NADPH + O2 => H2O + NADP+ + tetraHCA | mitochondria | 1.14.13.15 | CYP27A1 | 1708392, 9660774
HMR_1747: Cholestanetriol 26-Monooxygenase | 5beta-cholestan-3alpha,7alpha,24(S)-triol + H+ + NADPH + O2 => 5beta-cholestan-3alpha,7alpha,24(S),27-tetrol + H2O + NADP+ | mitochondria | 1.14.13.15 | CYP27A1 | 1708392, 2019602, 9660774
HMR_1749: Cholestanetriol 26-Monooxygenase | 5beta-cholestan-3alpha,7alpha,24(S),27-tetrol + NADPH + O2 => 3alpha,7alpha,24(S)-trihydroxy-5beta-cholestan-27-al + H+ + H2O + NADP+ | mitochondria | 1.14.13.15 | CYP27A1 | 1708392, 9660774
HMR_1751: Cholestanetriol 26-Monooxygenase | 3alpha,7alpha,24(S)-trihydroxy-5beta-cholestan-27-al + NADPH + O2 => 3,7,24THCA + H2O + NADP+ | mitochondria | 1.14.13.15 | CYP27A1 | 1708392, 9660774
HMR_1754: Cholate Coenzyme A Ligase | ATP + CoA + tetraHCA => 25(R)TetraHCA-CoA + AMP + H2O + PPi | cytosol | 6.2.1.7 | SLC27A2 | 10479480, 10749848, 11980911
HMR_1756: Cholate Coenzyme A Ligase | 3,7,24THCA + ATP + CoA + 2 H+ => 3,7,24THCA-CoA + AMP + H2O + PPi | cytosol | 6.2.1.7 | SLC27A2 | 10479480, 10749848, 11980911
HMR_1760: Alpha-Methylacyl Coenzyme A Racemase | 25(R)TetraHCA-CoA => (24R,25R)3alpha,7alpha,12alpha,24-tetrahydroxy-5beta-cholestanoyl-CoA | peroxisome | 5.1.99.4 | AMACR | 7649182, 11060344, 10655068
HMR_1761: Alpha-Methylacyl Coenzyme A Racemase | 3,7,24THCA-CoA => (24R,25R)3alpha,7alpha,24-trihydroxy-5beta-cholestanoyl-CoA | peroxisome | 5.1.99.4 | AMACR | 7649182, 11060344, 10655068
HMR_1762: Cholestanetriol 26-Monooxygenase | cholesterol + H+ + NADPH + O2 => 27-hydroxycholesterol + H2O + NADP+ | mitochondria | 1.14.13.15 | CYP27A1 | 1708392
HMR_1778 | 7alpha,25-dihydroxy-4-cholesten-3-one + H+ + NADH <=> cholest-5-ene-3beta,7alpha,25-triol + NAD+ | endoplasmic reticulum | - | HSD3B7 | -
HMR_1790 | 26-hydroxycholesterol + NADP+ <=> 3beta-hydroxy-5-cholestenal + H+ + NADPH | mitochondria | 1.14.13.15 | CYP27A1 | 9660774
HMR_1792 | 3beta-hydroxy-5-cholestenal + H2O + NADP+ <=> 3beta-hydroxy-5-cholestene-27-oate + 2 H+ + NADPH | mitochondria | 1.14.13.15 | CYP27A1 | 9660774
HMR_1794 | 3beta-hydroxy-5-cholestene-27-oate + H+ + NADPH + O2 => 3beta,7alpha-dihydroxy-5-cholestenoate + H2O + NADP+ | mitochondria | 1.14.13.15 | CYP27A1 | 9660774
HMR_1796 | 3beta,7alpha-dihydroxy-5-cholestenoate + NADP+ => 7alpha-hydroxy-3-oxo-4-cholestenoic acid + H+ + NADPH | mitochondria | 1.14.13.15 | CYP27A1 | 9660774
HMR_1797 | 26-hydroxycholesterol + H+ + NADPH + O2 => cholest-5-ene-3beta,7alpha,27-triol + H2O + NADP+ | cytosol | 1.14.13.- | CYP27A1 | 11181760, 11067870, 11454857
HMR_1766: Cholest-5-Ene-3Beta, 7Alpha-Diol 3Beta-Dehydrogenase | cholest-5-ene-3beta,7alpha,27-triol + NAD+ => 4-cholesten-7alpha,27-diol-3-one + H+ + NADH | cytosol | 1.1.1.181 | HSD3B7 | 12679481, 11067870
HMR_1798 | 26-hydroxycholesterol + H+ + NADPH + O2 => cholest-5-ene-3beta,7alpha,27-triol + H2O + NADP+ | mitochondria | 1.14.13.- | CYP27A1 | 11181760, 11067870, 11454857
HMR_1800 | cholest-5-ene-3beta,7alpha,27-triol + NADPH + O2 => 3beta,7alpha-dihydroxy-5-cholestenoate + H+ + H2O + NADP+ | mitochondria | 1.14.13.15 | CYP27A1 | 9660774
HMR_1810 | 5beta-cholestan-3alpha,7alpha,12alpha-triol + H+ + NADPH + O2 => 5beta-cholestane-3alpha,7alpha,12alpha,25-tetrol + H2O + NADP+ | endoplasmic reticulum | 1.14.13.67 | CYP3A4 | 11454857, 9931427, 10706592
HMR_1811 | 5beta-cholestane-3alpha,7alpha,12alpha,25-tetrol + H+ + NADPH + O2 => 5beta-cholestane-3alpha,7alpha,12alpha,24s,25-pentol + H2O + NADP+ | endoplasmic reticulum | 1.14.13.15 | CYP27A1 | 11454857
HMR_1813 | 3alpha,7alpha,12alpha,25-tetrahydroxy-5beta-cholestane-24-one + H+ + NADPH <=> 5beta-cholestane-3alpha,7alpha,12alpha,24s,25-pentol + NADP+ | endoplasmic reticulum | 1.1.1.- | HSD3B7 or HTATIP2 or RDH10 or CBR4 or CTBP1 or RDH13 or BDH2 or HSD11B1L or SDR42E1 or WWOX or AKR1C1 or ADH5 or AKR1B10 or HSD17B11 or HSD17B8 or RDH14 | 9931427, 10706592
HMR_1832 | 3alpha,12alpha-dihydroxy-5beta-cholanate + ATP + CoA <=> AMP + deoxycholoyl-CoA + PPi | cytosol | 6.2.1.7 | SLC27A2 | 6639941
HMR_1833 | 3alpha,12alpha-dihydroxy-5beta-cholanate + ATP + CoA <=> AMP + deoxycholoyl-CoA + PPi | endoplasmic reticulum | 6.2.1.7 | SLC27A2 | 6639941
HMR_3908 | cysteine + O2 => 3-sulfinoalanine + 2 H+ | cytosol | 1.13.11.20 | CDO1 | 7524679
HMR_3910 | 3-sulfinoalanine + 2 H+ => CO2 + hypotaurine | cytosol | 4.1.1.15, 4.1.1.29 | CSAD | 1516767, 6128735, 6956856
HMR_3911 | H+ + NADH + taurine <=> H2O + hypotaurine + NAD+ | cytosol | 1.8.1.3 | - | 13979247, 16680556, 7295801
HMR_4679 | cysteamine + O2 <=> H+ + hypotaurine | cytosol | 1.13.11.19 | ADO | 17153586, 17581819, 3657558
HMR_8065 | H+ + L-cysteate => CO2 + taurine | cytosol | 4.1.1.15, 4.1.1.29 | CSAD | -
P45046A1r: Cytochrome P450, Family 46, Subfamily A, Polypeptide 1 | cholesterol + H+ + NADPH + O2 => H2O + NADP+ + 24-hydroxycholesterol | endoplasmic reticulum | 1.14.13.98 | CYP46A1 | -
P45039A1r: Oxysterol 7-Alpha-Hydroxylase | H+ + NADPH + O2 + 24-hydroxycholesterol => H2O + NADP+ + cholest-5-ene-3beta,7alpha,24(S)-triol | endoplasmic reticulum | 1.14.13.15 | CYP39A1 | -
RE1810M: 3Alpha-Hydroxysteroid 3-Dehydrogenase (Si-Specific) | 5beta-cholestane-3alpha,7alpha-diol + 2 NADP+ <=> 2 H+ + 2 NADPH + 7alpha-hydroxycholest-4-en-3-one | mitochondria | 1.1.1.50 | - | 11454857
RE2814M: RE2814 | 26-hydroxycholesterol + NAD+ <=> H+ + NADH + 7alpha-hydroxycholest-4-en-3-one | mitochondria | 3.5.1.14 | - | -
7KLITCHOLc: Formation of 7-Ketolithocholate | H+ + NADPH + O2 + Chenodeoxycholate => 2 H2O + NADP+ + 7-Ketolithocholate | cytosol | - | - | 11344576, 6631218
HC02195te: Transport of Bile Acid, Tauroursodeoxycholate, Active Transport | ATP [cytosol] + H2O [cytosol] + tauroursodeoxycholate [cytosol] => ADP [cytosol] + H+ [cytosol] + Pi [cytosol] + tauroursodeoxycholate [extracellular] | several | - | ABCC3 | 19498215
HC02196te: Transport of Bile Acid, Glycoursodeoxycholate, Active Transport | ATP [cytosol] + glycoursodeoxycholate [cytosol] + H2O [cytosol] => ADP [cytosol] + glycoursodeoxycholate [extracellular] + H+ [cytosol] + Pi [cytosol] | several | - | ABCC3 | 19498215
CDCA24GSc: UDP-Glucuronosyltransferase (UGT) cytosolic (chenodeoxycholic acid) | UDP-glucuronate + Chenodeoxycholate => UDP + Chenodeoxycholic acid-24glucuronide, CDCA-24G | cytosol | 2.4.1.17 | UGT2A3 | 17058234, 23756265, 25210150
CDCA3GSc: UDP-Glucuronosyltransferase (UGT) cytosolic (chenodeoxycholic acid) | UDP-glucuronate + Chenodeoxycholate => UDP + Chenodeoxycholic acid-3glucuronide, CDCA-3G | cytosol | 2.4.1.17 | UGT2A3 | 17058234, 23756265, 25210150, 16749861, 10529008
DCA24GSc: UDP-Glucuronosyltransferase (UGT) cytosolic (deoxycholic acid) | 3alpha,12alpha-dihydroxy-5beta-cholanate + UDP-glucuronate => UDP + Deoxycholic acid-24glucuronide, CDA-24G | cytosol | 2.4.1.17 | UGT2B7 | 23756265, 21995321
DCA3GSc: UDP-Glucuronosyltransferase (UGT) cytosolic (deoxycholic acid) | 3alpha,12alpha-dihydroxy-5beta-cholanate + UDP-glucuronate => UDP + Deoxycholic acid-3glucuronide, CDA-3G | cytosol | 2.4.1.17 | UGT2B7 | 23756265, 21995321
HCA24GSc: UDP-Glucuronosyltransferase (UGT) cytosolic (hyocholic acid) | UDP-glucuronate + Hyocholic acid; gamma-Muricholate => UDP + Hyocholic acid-24glucuronide, HCA-24G | cytosol | 2.4.1.17 | UGT2A3 | 10529008, 8244999, 21995321, 23756265
HCA6GSc: UDP-Glucuronosyltransferase (UGT) cytosolic (hyocholic acid) | UDP-glucuronate + Hyocholic acid; gamma-Muricholate => UDP + Hyocholic acid-6glucuronide, HCA-6G | cytosol | 2.4.1.17 | UGT2B4 | 10529008, 8244999, 23756265
HDCA24GSc: UDP-Glucuronosyltransferase (UGT) cytosolic (hyodeoxycholic acid) | hyodeoxycholate + UDP-glucuronate => H+ + UDP + Hyodeoxycholic acid-24glucuronide, HDCA-24G | cytosol | 2.4.1.17 | UGT2A3 | 10529008, 8244999, 21995321, 23756265
HDCA6GSc: UDP-Glucuronosyltransferase (UGT) cytosolic (hyodeoxycholic acid) | hyodeoxycholate + UDP-glucuronate => H+ + UDP + Hyodeoxycholic acid-6glucuronide, HDCA-6G | cytosol | 2.4.1.17 | UGT2A3 | 10529008, 8244999, 23756265
LCA24GSc: UDP-Glucuronosyltransferase (UGT) cytosolic (lithocholic acid) | lithocholate + UDP-glucuronate => UDP + Lithocholic acid-24glucuronide, CDCA-24G | cytosol | 2.4.1.17 | UGT2A3 | 17058234, 23756265, 25210150
LCA3GSc: UDP-Glucuronosyltransferase (UGT) cytosolic (lithocholic acid) | lithocholate + UDP-glucuronate => UDP + Lithocholic acid-3glucuronide, CDCA-3G | cytosol | 2.4.1.17 | UGT2A3 | 17058234, 23756265, 25210150, 16749861, 10529008, 21995321

Genes: CYP7A1, HSD3B7, CYP8B1, AKR1D1, AKR1C2, AKR1C1, AKR1C3, CYP27A1, SLC27A2, AMACR, ACOX3, ACOX1, ACAA1, EHHADH, HSD17B4, SCP2, IDH3G, PDZD4, ABCD1, SLC6A8, SSR4, BCAP31, PLXNB3, L1CAM, ACOT8, ADH5, ALDH3A2, ALDH2, ALDH1B1, ALDH9A1, ALDH7A1, ACOX2, ACOT7, ACOT2, ACOT4, ACOT1, STS, CYP39A1, AKR1C4, CYP3A4, HTATIP2, RDH10, CBR4, CTBP1, RDH13, BDH2, HSD11B1L, SDR42E1, WWOX, AKR1B10, HSD17B11, HSD17B8, RDH14, CDO1, CSAD, ADO, CYP46A1, ALDH3A1, ABCC3, UGT2A1, UGT2A3, UGT2B7, UGT2B4